Path2Models BMID000000141991: Novobiocin biosynthesis
Organism: Bacillus cereus (strain B4264)
2 reactions and 5 genes.
The model assigns no subsystems; reactions are grouped by the KEGG pathway of their KEGG reaction, so a group may be only a fragment of its pathway. Arrows are two-way because the pipeline did not curate directions.

reaction | equation | compartment | EC | gene rule | PMID
L-tyrosine:2-oxoglutarate aminotransferase | 2-oxoglutarate + L-tyrosine zwitterion ⇌ 3-(4-hydroxyphenyl)pyruvate + L-glutamate | intracellular | 2.6.1.1, 2.6.1.5, 2.6.1.57, 2.6.1.9 | BCB4264_A1601 or BCB4264_A1574 or BCB4264_A2958 | -
Prephenate:NAD+ oxidoreductase(decarboxylating) | prephenate + NAD(+) ⇌ NADH(2-) + CO(2) + 3-(4-hydroxyphenyl)pyruvate | intracellular | 1.3.1.12, 1.3.1.43, 1.3.1.52 | BCB4264_A2957 or MetaCyc_GI1K_2932_MONOMER | -

Genes: BCB4264_A1601, BCB4264_A1574, BCB4264_A2958, BCB4264_A2957, MetaCyc_GI1K_2932_MONOMER